RBC-GEM (akey7/blood-storage-in-silico): Miscellaneous
Organism: an organism or community that the file does not name
25 reactions and 27 genes.

reaction | equation | compartment | EC | gene rule | PMID
HCO3 equilibration reaction | CO2 + H2O <-> H+ + Bicarbonate | cytosol | 4.2.1.1 | CAH3 or CAH2 or CAH1 | -
4-hydroxy-2E-hexenal dehydrogenase (NADH) | 4-hydroxy-2E-hexenal + H2O + NAD+ -> 4-hydroxy-2E-hexenoate + 2 H+ + NADH | cytosol | - | AL3A1 or AL1A1 or AL3B1 | -
4-hydroxy-2E-nonenal dehydrogenase (NADH) | 4-hydroxy-2E-nonenal + H2O + NAD+ -> 4-hydroxy-2E-nonenoate + 2 H+ + NADH | cytosol | - | AL3A1 or AL1A1 or AL3B1 | -
Benzaldehyde dehydrogenase (NADH) | Benzaldehyde + H2O + NAD+ -> Benzoate + 2 H+ + NADH | cytosol | - | AL3A1 or AL9A1 or AL1A1 or AL3B1 | -
HCO3 equilibration reaction (extracellular) | CO2 + H2O <-> H+ + Bicarbonate | extracellular space | 4.2.1.1 | CAH4 | -
Heptanal (FAL 7:0) dehydrogenase (NADH) | H2O + Heptanal (FAL 7:0) + NAD+ -> 2 H+ + Heptanoate (FA 7:0) + NADH | cytosol | - | AL3A1 or AL9A1 or AL1A1 or AL3B1 or AL3A2 | -
Heptenal (FAL 7:0(2E)) dehydrogenase (NADH) | H2O + (2E)-heptenal (FAL 7:1(2E)) + NAD+ -> 2 H+ + (2E)-heptenoate (FA 7:0(2E)) + NADH | cytosol | - | AL3A1 or AL9A1 or AL1A1 or AL3B1 or AL3A2 | -
Hexanal (FAL 6:0) dehydrogenase (NADH) | H2O + Hexanal (FAL 6:0) + NAD+ -> 2 H+ + Hexanoate (FA 6:0) + NADH | cytosol | - | AL3A1 or AL9A1 or AL1A1 or AL3B1 or AL3A2 | -
Hexenal (FAL 6:0(2E)) dehydrogenase (NADH) | H2O + (2E)-hexenal (FAL 6:1(2E)) + NAD+ -> 2 H+ + (2E)-hexenoate (FA 6:1(2E)) + NADH | cytosol | - | AL3A1 or AL9A1 or AL1A1 or AL3B1 or AL3A2 | -
Insulin disulfide:glutathione oxidoreductase | 2 Reduced glutathione + insulin-(SS) -> Oxidized glutathione + Insulin-(SH)2 | cytosol | 5.3.4.1 | PDIA6 or PDIA1 or PDIA3 or PDIA4 or TXND5 | -
Malonaldehyde dehydrogenase (NADH) | H2O + Malonaldehyde + NAD+ -> 2 H+ + 3-oxopropanoate + NADH | cytosol | - | AL1A1 | -
Menadione reductase (2e-) | H+ + menadione + NADPH -> menadiol + NADP+ | cytosol | - | CBR1 | -
Deprotonation of ammonium | Ammonium <-> H+ + Ammonia | cytosol | - | - | -
Deprotonation of ammonium | Ammonium <-> H+ + Ammonia | extracellular space | - | - | -
Nonanal (FAL 9:0) dehydrogenase (NADH) | H2O + NAD+ + Nonanal (FAL 9:0) -> 2 H+ + NADH + Nonanoate (FA 9:0) | cytosol | - | AL3A1 or AL9A1 or AL1A1 or AL3B1 or AL3A2 | -
Nonenal (FAL 9:0(2E)) dehydrogenase (NADH) | H2O + NAD+ + (2E)-nonenal (FAL 9:1) -> 2 H+ + NADH + (2E)-nonenoate (FA 9:1(2E)) | cytosol | - | AL3A1 or AL9A1 or AL1A1 or AL3B1 or AL3A2 | -
5'-nucleotidase (psi-UMP) | H2O + Pseudouridine monophosphate -> Orthophosphate + Pseudouridine | cytosol | - | HDHD1 | -
Octanal (FAL 8:0) dehydrogenase (NADH) | H2O + NAD+ + Octanal (FAL 8:0) -> 2 H+ + NADH + Octanoate (FA 8:0) | cytosol | - | AL3A1 or AL9A1 or AL1A1 or AL3B1 or AL3A2 | -
Octenal (FAL 8:0(2E)) dehydrogenase (NADH) | H2O + NAD+ + (2E)-Octenal (FAL 8:1(2E)) -> 2 H+ + NADH + (2E)-Octenoate (FA 8:0(2E)) | cytosol | - | AL3A1 or AL9A1 or AL1A1 or AL3B1 or AL3A2 | -
Peptidylprolyl isomerase | [protein]-peptidylproline (omega=0) <-> [protein]-peptidylproline (omega=180) | cytosol | 5.2.1.8 | PPIA or FKBP2 or FKB1A or PPIB or PTPA or FKBP4 or FKBP2 or FKBP3 or FKBP4 or FKBP5 | -
Propanal (FAL 3:0) dehydrogenase (NADH) | H2O + NAD+ + Propanal (FAL 3:0) -> 2 H+ + NADH + Propanoate (FA 3:0) | cytosol | - | AL9A1 or AL1A1 or AL3A2 | -
Ubiquinone10:NADH reductase (2e-) | H+ + NADH + Ubiquinone -> NAD+ + Ubiquinol | cytosol | 1.8.1.9 | TRXR1 | -
Ubiquinone10:NADPH reductase (2e-) | H+ + NADPH + Ubiquinone -> NADP+ + Ubiquinol | cytosol | 1.8.1.9 | TRXR1 | -
N-ribosyldihydronicotinamide:ubiquinone 10 reductase (2e-) | H+ + Ubiquinone + 1-(beta-D-Ribofuranosyl)-1,4-dihydronicotinamide -> Ubiquinol + N-ribosylnicotinamide | cytosol | - | NQO2 | -
Queuosine 5'-phosphate N-glycosylase/hydrolase | H2O + Queuosine 5'-phosphate -> Queuine + Alpha-D-Ribose 5-phosphate | cytosol | - | QNG1 | -

Genes: CAH3, CAH2, CAH1, AL3A1, AL1A1, AL3B1, AL9A1, CAH4, AL3A2, PDIA6, PDIA1, PDIA3, PDIA4, TXND5, CBR1, HDHD1, PPIA, FKBP2, FKB1A, PPIB, PTPA, FKBP4, FKBP3, FKBP5, TRXR1, NQO2, QNG1